241209_NGAM_coef_update_GAM (AzizBenA/iABA974_SoF1_GEM): Pentose phosphate pathway
Organism: an organism or community that the file does not name
14 reactions and 13 genes.
The model file names no subsystems; reactions are grouped by the subsystem or pathway that their identifiers have in BiGG, VMH, KEGG or MetaCyc, so a group may be only a fragment of its pathway.

1. Sedoheptulose 1,7-bisphosphate D-glyceraldehyde-3-phosphate-lyase (FBA3), EC 4.1.2.13
   Sedoheptulose 1,7-bisphosphate <-> Dihydroxyacetone phosphate + D-Erythrose 4-phosphate  (cytosol)
   Genes: AAFOLC_04140

2. Transaldolase (TALA), EC 2.2.1.2
   Glyceraldehyde 3-phosphate + Sedoheptulose 7-phosphate <-> D-Erythrose 4-phosphate + D-Fructose 6-phosphate  (cytosol)
   Genes: AAFOLC_07840

3. Transketolase (TKT2), EC 2.2.1.1
   D-Erythrose 4-phosphate + D-Xylulose 5-phosphate <-> D-Fructose 6-phosphate + Glyceraldehyde 3-phosphate  (cytosol)
   Genes: AAFOLC_04145 or AAFOLC_09460

4. Transketolase (TKT1), EC 2.2.1.1
   Alpha-D-Ribose 5-phosphate + D-Xylulose 5-phosphate <-> Glyceraldehyde 3-phosphate + Sedoheptulose 7-phosphate  (cytosol)
   Genes: AAFOLC_04145 or AAFOLC_09460

5. Sedoheptulose-bisphosphatase (SBP), EC 3.1.3.37
   Sedoheptulose 1,7-bisphosphate + H2O <-> Sedoheptulose 7-phosphate + Phosphate  (cytosol)
   Genes: AAFOLC_14085

6. Glucose 6-phosphate dehydrogenase (G6PDH2r), EC 1.1.1.363, 1.1.1.49
   D-Glucose 6-phosphate + NADP+ <-> 6-phospho-D-glucono-1,5-lactone + H+ + NADPH  (cytosol)
   Genes: AAFOLC_09180

7. 6-phosphogluconolactonase (PGL), EC 3.1.1.31
   6-phospho-D-glucono-1,5-lactone + H2O -> 6-Phospho-D-gluconate + H+  (cytosol)
   Genes: AAFOLC_09175

8. 6-phosphogluconate dehydratase (EDD), EC 4.2.1.12
   6-Phospho-D-gluconate -> 2-Dehydro-3-deoxy-D-gluconate 6-phosphate + H2O  (cytosol)
   Genes: AAFOLC_05155

9. 2-dehydro-3-deoxy-phosphogluconate aldolase (EDA), EC 4.1.2.14, 4.1.2.55
   2-Dehydro-3-deoxy-D-gluconate 6-phosphate -> Glyceraldehyde 3-phosphate + Pyruvate  (cytosol)
   Genes: AAFOLC_11015

10. Phosphogluconate dehydrogenase (GND), EC 1.1.1.351, 1.1.1.44
   6-Phospho-D-gluconate + NADP+ -> CO2 + NADPH + D-Ribulose 5-phosphate  (cytosol)
   Genes: AAFOLC_22470

11. Ribulose 5-phosphate 3-epimerase (RPE), EC 5.1.3.1
   D-Ribulose 5-phosphate <-> D-Xylulose 5-phosphate  (cytosol)
   Genes: AAFOLC_04135

12. Ribose-5-phosphate isomerase (RPI), EC 5.3.1.6
   Alpha-D-Ribose 5-phosphate <-> D-Ribulose 5-phosphate  (cytosol)
   Genes: AAFOLC_09810

13. Glucose 6 phosphate isomerase (G6PI), EC 5.1.3.15, 5.3.1.9
   D-Glucose 6-phosphate <-> Beta D glucose 6 phosphate  (cytosol)
   Genes: AAFOLC_09170

14. Beta-D-Glucose-6-phosphate NADP+ 1-oxoreductase (G6PBDH), EC 1.1.1.363, 1.1.1.49
   Beta D glucose 6 phosphate + NADP+ -> 6-phospho-D-glucono-1,5-lactone + H+ + NADPH  (cytosol)
   Genes: AAFOLC_09180